Oxidative Phosphorylation in Escherichia coli str. K-12 substr. MG1655
Subsystem of NAcetModel (HelgeMonsson/MasterThesis), a genome-scale metabolic model of Escherichia coli str. K-12 substr. MG1655. It holds 52 reactions and 103 genes.
The model file names no subsystems; reactions are grouped by the subsystem or pathway that their identifiers have in BiGG, VMH, KEGG or MetaCyc, so a group may be only a fragment of its pathway.

1. ATP synthase (four protons for one ATP) (periplasm), EC 3.6.3.14
   ADP [cytosol] + 4 H+ [periplasm] + Phosphate [cytosol] ⇌ ATP [cytosol] + H2O [cytosol] + 3 H+ [cytosol]
   Genes: (atpI [b3739] and atpC [b3731] and atpG [b3733] and atpH [b3735] and atpA [b3734] and atpD [b3732] and atpB [b3738] and atpF [b3736] and atpE [b3737]) or (atpC [b3731] and atpG [b3733] and atpH [b3735] and atpA [b3734] and atpD [b3732] and atpB [b3738] and atpF [b3736] and atpE [b3737])

2. Gamma-butyrobetainyl-CoA: carnitine CoA transferase, EC 2.8.3.21
   Gamma-butyrobetainyl-CoA + L-Carnitine ⇌ L-Carnitinyl-CoA + Gamma-butyrobetaine  (cytosol)
   Genes: caiB [b0038]

3. Carnitine-CoA racemase, EC 5.1.1
   L-Carnitinyl-CoA ⇌ D-carnitinyl-CoA  (cytosol)
   Genes: caiD [b0036]

4. Crotonobetainyl-CoA: carnitine CoA transferase, EC 2.8.3.21
   L-Carnitine + Crotonobetainyl-CoA ⇌ L-Carnitinyl-CoA + Crotonobetaine  (cytosol)
   Genes: caiB [b0038]

5. Carnityl-CoA dehydratse, EC 4.2.1.149
   L-Carnitinyl-CoA ⇌ Crotonobetainyl-CoA + H2O  (cytosol)
   Genes: caiD [b0036]

6. Crotonobetaine-CoA Ligase
   ATP + Coenzyme A + Crotonobetaine → ADP + Crotonobetainyl-CoA + Phosphate  (cytosol)
   Genes: caiC [b0037]

7. Carnitine-CoA Ligase
   ATP + Coenzyme A + L-Carnitine → ADP + L-Carnitinyl-CoA + Phosphate  (cytosol)
   Genes: caiC [b0037]

8. D-Carnitine-CoA Ligase
   ATP + Coenzyme A + D-Carnitine → ADP + D-carnitinyl-CoA + Phosphate  (cytosol)
   Genes: caiC [b0037]

9. Cytochrome oxidase bd (ubiquinol-8: 2 protons) (periplasm)
   2 H+ [cytosol] + 0.5 O2 [cytosol] + Ubiquinol-8 [cytosol] → H2O [cytosol] + 2 H+ [periplasm] + Ubiquinone-8 [cytosol]
   Genes: (appC [b0978] and appB [b0979]) or (cydB [b0734] and cydA [b0733] and cydX [b4515])

10. Cytochrome oxidase bo3 (ubiquinol-8: 4 protons) (periplasm)
   4 H+ [cytosol] + 0.5 O2 [cytosol] + Ubiquinol-8 [cytosol] → H2O [cytosol] + 4 H+ [periplasm] + Ubiquinone-8 [cytosol]
   Genes: cyoA [b0432] and cyoB [b0431] and cyoD [b0429] and cyoC [b0430]

11. Formate dehydrogenase (quinone-8) (periplasm)
   Formate [periplasm] + 2 H+ [cytosol] + Ubiquinone-8 [cytosol] → CO2 [periplasm] + H+ [periplasm] + Ubiquinol-8 [cytosol]
   Genes: (fdoH [b3893] and fdoG [b3894] and fdoI [b3892]) or (fdnG [b1474] and fdnI [b1476] and fdnH [b1475])

12. Glycerol-3-phosphate dehydrogenase (ubiquinone-8)
   Glycerol 3-phosphate + Ubiquinone-8 → Dihydroxyacetone phosphate + Ubiquinol-8  (cytosol)
   Genes: (glpC [b2243] and glpB [b2242] and glpA [b2241]) or glpD [b3426]

13. Glucose dehydrogenase (ubiquinone-8 as acceptor) (periplasm)
   D-Glucose [periplasm] + H2O [periplasm] + Ubiquinone-8 [cytosol] → D-Gluconate [periplasm] + H+ [periplasm] + Ubiquinol-8 [cytosol]
   Genes: gcd [b0124] or yliI [b0837]

14. Hydrogenase (ubiquinone-8: 2 protons) (periplasm)
   Hydrogen [cytosol] + 2 H+ [cytosol] + Ubiquinone-8 [cytosol] → 2 H+ [periplasm] + Ubiquinol-8 [cytosol]
   Genes: (hyaB [b0973] and hyaC [b0974] and hyaA [b0972]) or (hybC [b2994] and hybO [b2997] and hybA [b2996] and hybB [b2995]) or (hycD [b2722] and hycC [b2723] and hycB [b2724] and hycF [b2720] and hycE [b2721] and hycG [b2719])

15. D-lactate dehydrogenase
   D-Lactate + Ubiquinone-8 → Pyruvate + Ubiquinol-8  (cytosol)
   Genes: dld [b2133]

16. Pyruvate oxidase
   H2O + Pyruvate + Ubiquinone-8 → Acetate + CO2 + Ubiquinol-8  (cytosol)
   Genes: poxB [b0871]

17. L-Lactate dehydrogenase (ubiquinone), EC 1.1.2.3
   L-Lactate + Ubiquinone-8 → Pyruvate + Ubiquinol-8  (cytosol)
   Genes: (ykgG [b0308] and ykgE [b0306] and ykgF [b0307]) or lldD [b3605]

18. NADH dehydrogenase (ubiquinone-8 & 3 protons) (periplasm), EC 1.6.5.3
   4 H+ [cytosol] + Nicotinamide adenine dinucleotide - reduced [cytosol] + Ubiquinone-8 [cytosol] → 3 H+ [periplasm] + Nicotinamide adenine dinucleotide [cytosol] + Ubiquinol-8 [cytosol]
   Genes: nuoK [b2279] and nuoM [b2277] and nuoF [b2284] and nuoH [b2282] and nuoL [b2278] and nuoA [b2288] and nuoN [b2276] and nuoB [b2287] and nuoG [b2283] and nuoI [b2281] and nuoC [b2286] and nuoJ [b2280] and nuoE [b2285]

19. NADH dehydrogenase (ubiquinone-8 )
   H+ + Nicotinamide adenine dinucleotide - reduced + Ubiquinone-8 → Nicotinamide adenine dinucleotide + Ubiquinol-8  (cytosol)
   Genes: ndh [b1109] or kefF [b0046] or yieF [b3713] or wrbA [b1004]

20. NADPH Quinone Reductase (Ubiquinone-8)
   H+ + Nicotinamide adenine dinucleotide phosphate - reduced + Ubiquinone-8 → Nicotinamide adenine dinucleotide phosphate + Ubiquinol-8  (cytosol)
   Genes: mdaB [b3028]

21. NAD transhydrogenase, EC 1.6.1.1, 1.6.1.2, 1.6.1.3
   Nicotinamide adenine dinucleotide + Nicotinamide adenine dinucleotide phosphate - reduced → Nicotinamide adenine dinucleotide - reduced + Nicotinamide adenine dinucleotide phosphate  (cytosol)
   Genes: sthA [b3962]

22. Nitrate reductase (Ubiquinol-8) (periplasm)
   2 H+ [cytosol] + Nitrate [cytosol] + Ubiquinol-8 [cytosol] → H2O [cytosol] + 2 H+ [periplasm] + Nitrite [cytosol] + Ubiquinone-8 [cytosol]
   Genes: (narY [b1467] and narZ [b1468] and narW [b1466] and narV [b1465]) or (narG [b1224] and narI [b1227] and narJ [b1226] and narH [b1225])

23. Nitrite Reductase (NADH), EC 1.7.1.15, 1.7.1.4
   5 H+ + 3 Nicotinamide adenine dinucleotide - reduced + Nitrite → 2 H2O + 3 Nicotinamide adenine dinucleotide + Ammonium  (cytosol)
   Genes: nirD [b3366] and nirB [b3365]

24. Polyphosphate kinase
   ATP + Phosphate → ADP + Diphosphate  (cytosol)
   Genes: ppk [b2501]

25. Polyphosphate kinase
   ATP + Diphosphate → ADP + Inorganic triphosphate  (cytosol)
   Genes: ppk [b2501]

26. Quinol monooxygenase (Ubiquinol-8)
   2 O2 + Ubiquinol-8 → 2 H+ + 2 Superoxide anion + Ubiquinone-8  (cytosol)
   Genes: ygiN [b3029]

27. Succinate dehydrogenase (irreversible)
   Ubiquinone-8 + Succinate → Fumarate + Ubiquinol-8  (cytosol)
   Genes: sdhC [b0721] and sdhD [b0722] and sdhA [b0723] and sdhB [b0724]

28. NAD(P) transhydrogenase (periplasm), EC 1.6.1.1
   2 H+ [periplasm] + Nicotinamide adenine dinucleotide - reduced [cytosol] + Nicotinamide adenine dinucleotide phosphate [cytosol] → 2 H+ [cytosol] + Nicotinamide adenine dinucleotide [cytosol] + Nicotinamide adenine dinucleotide phosphate - reduced [cytosol]
   Genes: pntB [b1602] and pntA [b1603]

29. Thioredoxin reductase (NADPH), EC 1.6.4.5, 1.8.1.9
   H+ + Nicotinamide adenine dinucleotide phosphate - reduced + Oxidized thioredoxin → Nicotinamide adenine dinucleotide phosphate + Reduced thioredoxin  (cytosol)
   Genes: (trxB [b0888] and trxA [b3781]) or (trxC [b2582] and trxB [b0888])

30. Cytochrome oxidase bd (menaquinol-8: 2 protons) (periplasm)
   2 H+ [cytosol] + Menaquinol 8 [cytosol] + 0.5 O2 [cytosol] → H2O [cytosol] + 2 H+ [periplasm] + Menaquinone 8 [cytosol]
   Genes: appC [b0978] and appB [b0979]

31. Formate Dehydrogenase (menaquinone-8) (periplasm)
   Formate [periplasm] + 2 H+ [cytosol] + Menaquinone 8 [cytosol] → CO2 [periplasm] + H+ [periplasm] + Menaquinol 8 [cytosol]
   Genes: (fdnG [b1474] and fdnI [b1476] and fdnH [b1475]) or (fdoH [b3893] and fdoG [b3894] and fdoI [b3892])

32. Dimethyl sulfoxide reductase (Menaquinol 8)
   Dimethyl sulfoxide + Menaquinol 8 → Dimethyl sulfide + H2O + Menaquinone 8  (cytosol)
   Genes: (ynfG [b1589] and ynfH [b1590] and ynfF [b1588] and ynfE [b1587]) or (dmsB [b0895] and dmsC [b0896] and dmsA [b0894])

33. Glycerol-3-phosphate dehydrogenase (menaquinone-8)
   Glycerol 3-phosphate + Menaquinone 8 → Dihydroxyacetone phosphate + Menaquinol 8  (cytosol)
   Genes: glpC [b2243] and glpB [b2242] and glpA [b2241]

34. Dimethyl sulfoxide reductase (Menaquinol 8) (periplasm)
   Dimethyl sulfoxide [periplasm] + Menaquinol 8 [cytosol] → Dimethyl sulfide [periplasm] + H2O [periplasm] + Menaquinone 8 [cytosol]
   Genes: torZ [b1872] and torY [b1873]

35. Hydrogenase (menaquinone8: 2 protons) (periplasm)
   Hydrogen [cytosol] + 2 H+ [cytosol] + Menaquinone 8 [cytosol] → 2 H+ [periplasm] + Menaquinol 8 [cytosol]
   Genes: (hyaB [b0973] and hyaC [b0974] and hyaA [b0972]) or (hybC [b2994] and hybO [b2997] and hybA [b2996] and hybB [b2995])

36. Nitrate reductase (Menaquinol-8) (periplasm)
   2 H+ [cytosol] + Menaquinol 8 [cytosol] + Nitrate [cytosol] → H2O [cytosol] + 2 H+ [periplasm] + Menaquinone 8 [cytosol] + Nitrite [cytosol]
   Genes: (narY [b1467] and narZ [b1468] and narW [b1466] and narV [b1465]) or (narG [b1224] and narI [b1227] and narJ [b1226] and narH [b1225])

37. L-Lactate dehydrogenase (menaquinone), EC 1.1.2.3
   L-Lactate + Menaquinone 8 → Menaquinol 8 + Pyruvate  (cytosol)
   Genes: (ykgE [b0306] and ykgG [b0308] and ykgF [b0307]) or lldD [b3605]

38. Quinol monooxygenase (menaquinol 8)
   Menaquinol 8 + 2 O2 → 2 H+ + Menaquinone 8 + 2 Superoxide anion  (cytosol)
   Genes: ygiN [b3029]

39. NADH dehydrogenase (menaquinone-8 & 0 protons)
   H+ + Menaquinone 8 + Nicotinamide adenine dinucleotide - reduced → Menaquinol 8 + Nicotinamide adenine dinucleotide  (cytosol)
   Genes: ndh [b1109] or yieF [b3713] or kefF [b0046] or wrbA [b1004]

40. Trimethylamine N-oxide reductase (menaquinol 8)
   H+ + Menaquinol 8 + Trimethylamine N-oxide → H2O + Menaquinone 8 + Trimethylamine  (cytosol)
   Genes: (dmsB [b0895] and dmsC [b0896] and dmsA [b0894]) or (ynfG [b1589] and ynfH [b1590] and ynfF [b1588] and ynfE [b1587])

41. NADH dehydrogenase (menaquinone-8 & 3 protons) (periplasm), EC 1.6.5.3
   4 H+ [cytosol] + Menaquinone 8 [cytosol] + Nicotinamide adenine dinucleotide - reduced [cytosol] → 3 H+ [periplasm] + Menaquinol 8 [cytosol] + Nicotinamide adenine dinucleotide [cytosol]
   Genes: nuoK [b2279] and nuoM [b2277] and nuoF [b2284] and nuoH [b2282] and nuoL [b2278] and nuoA [b2288] and nuoN [b2276] and nuoB [b2287] and nuoG [b2283] and nuoI [b2281] and nuoC [b2286] and nuoJ [b2280] and nuoE [b2285]

42. Trimethylamine N-oxide reductase (menaquinol 8) (periplasm)
   H+ [periplasm] + Menaquinol 8 [cytosol] + Trimethylamine N-oxide [periplasm] → H2O [periplasm] + Menaquinone 8 [cytosol] + Trimethylamine [periplasm]
   Genes: (torA [b0997] and torC [b0996]) or (torZ [b1872] and torY [b1873])

43. NADPH Quinone Reductase (Menaquinone-8)
   H+ + Menaquinone 8 + Nicotinamide adenine dinucleotide phosphate - reduced → Menaquinol 8 + Nicotinamide adenine dinucleotide phosphate  (cytosol)
   Genes: mdaB [b3028]

44. Dimethyl sulfoxide reductase (Demethylmenaquinol 8)
   2-Demethylmenaquinol 8 + Dimethyl sulfoxide → 2-Demethylmenaquinone 8 + Dimethyl sulfide + H2O  (cytosol)
   Genes: dmsB [b0895] and dmsC [b0896] and dmsA [b0894]

45. Glycerol-3-phosphate dehydrogenase (demethylmenaquinone-8), EC 1.1.99.5
   2-Demethylmenaquinone 8 + Glycerol 3-phosphate → 2-Demethylmenaquinol 8 + Dihydroxyacetone phosphate  (cytosol)
   Genes: glpC [b2243] and glpB [b2242] and glpA [b2241]

46. Dimethyl sulfoxide reductase (Demethylmenaquinol 8) (periplasm)
   2-Demethylmenaquinol 8 [cytosol] + Dimethyl sulfoxide [periplasm] → 2-Demethylmenaquinone 8 [cytosol] + Dimethyl sulfide [periplasm] + H2O [periplasm]
   Genes: torZ [b1872] and torY [b1873]

47. Hydrogenase (Demethylmenaquinone-8: 2 protons) (periplasm), EC 1.18.99.1
   2-Demethylmenaquinone 8 [cytosol] + Hydrogen [cytosol] + 2 H+ [cytosol] → 2-Demethylmenaquinol 8 [cytosol] + 2 H+ [periplasm]
   Genes: (hyaB [b0973] and hyaC [b0974] and hyaA [b0972]) or (hybC [b2994] and hybO [b2997] and hybA [b2996] and hybB [b2995])

48. Trimethylamine N-oxide reductase (demethylmenaquinol 8)
   2-Demethylmenaquinol 8 + H+ + Trimethylamine N-oxide → 2-Demethylmenaquinone 8 + H2O + Trimethylamine  (cytosol)
   Genes: dmsB [b0895] and dmsC [b0896] and dmsA [b0894]

49. NADH dehydrogenase (demethylmenaquinone-8 & 3 protons) (periplasm), EC 1.6.5.3
   2-Demethylmenaquinone 8 [cytosol] + 4 H+ [cytosol] + Nicotinamide adenine dinucleotide - reduced [cytosol] → 2-Demethylmenaquinol 8 [cytosol] + 3 H+ [periplasm] + Nicotinamide adenine dinucleotide [cytosol]
   Genes: nuoK [b2279] and nuoM [b2277] and nuoF [b2284] and nuoH [b2282] and nuoL [b2278] and nuoA [b2288] and nuoN [b2276] and nuoB [b2287] and nuoG [b2283] and nuoI [b2281] and nuoC [b2286] and nuoJ [b2280] and nuoE [b2285]

50. Trimethylamine N-oxide reductase (demethylmenaquinol 8) (periplasm)
   2-Demethylmenaquinol 8 [cytosol] + H+ [periplasm] + Trimethylamine N-oxide [periplasm] → 2-Demethylmenaquinone 8 [cytosol] + H2O [periplasm] + Trimethylamine [periplasm]
   Genes: (torA [b0997] and torC [b0996]) or (torZ [b1872] and torY [b1873])

51. NADH dehydrogenase (demethylmenaquinone-8 & 0 protons)
   2-Demethylmenaquinone 8 + H+ + Nicotinamide adenine dinucleotide - reduced → 2-Demethylmenaquinol 8 + Nicotinamide adenine dinucleotide  (cytosol)
   Genes: ndh [b1109] or wrbA [b1004] or kefF [b0046] or yieF [b3713]

52. NADPH Quinone Reductase (2-Demethylmenaquinone-8)
   2-Demethylmenaquinone 8 + H+ + Nicotinamide adenine dinucleotide phosphate - reduced → 2-Demethylmenaquinol 8 + Nicotinamide adenine dinucleotide phosphate  (cytosol)
   Genes: mdaB [b3028]

Genes: atpI, atpC, atpG, atpH, atpA, atpD, atpB, atpF, atpE, caiB, caiC, caiD, appC, appB, cydB, cydA, cydX, cyoA, cyoB, cyoD, cyoC, ynfG, ynfH, ynfF, ynfE, dmsB, dmsC, dmsA, torZ, torY, fdoH, fdoG, fdoI, fdnG, fdnI, fdnH, glpC, glpB, glpA, glpD, gcd, yliI, hyaB, hyaC, hyaA, hybC, hybO, hybA, hybB, hycD, hycC, hycB, hycF, hycE, hycG, dld, ykgG, ykgE, ykgF, lldD, ndh, yieF, kefF, wrbA, nuoK, nuoM, nuoF, nuoH, nuoL, nuoA, nuoN, nuoB, nuoG, nuoI, nuoC, nuoJ, nuoE, mdaB, sthA, narY, narZ, narW, narV, narG, narI, narJ, narH, nirD, nirB, poxB, ppk, ygiN, sdhC, sdhD, sdhA, sdhB, pntB, pntA, torA, torC, trxB, trxA, trxC